One subsystem of Path2Models BMID000000142834, a genome-scale metabolic model of Sulfolobus solfataricus (strain 98/2): 15 reactions and 9 genes.
The model assigns no subsystems; reactions are grouped by the KEGG pathway of their KEGG reaction, so a group may be only a fragment of its pathway. Arrows are two-way because the pipeline did not curate directions.

reaction | equation | compartment | EC | gene rule | PMID
Maleate cis-trans-isomerase | fumarate(2-) ⇌ maleate(2-) | intracellular | 5.2.1.1 | Ssol_0732 | -
L-aspartate:oxygen oxidoreductase | H(+) + hydrogen peroxide + Iminoaspartate ⇌ dioxygen + L-aspartate(1-) | intracellular | 1.4.3.16 | Ssol_1974 | -
L-aspartate:NADP+ oxidoreductase (deaminating) | H(+) + H(+) + Iminoaspartate + NADPH ⇌ L-aspartate(1-) + NADP(+) | intracellular | 1.4.1.21 | Ssol_1974 | -
L-aspartate:NAD+ oxidoreductase (deaminating) | H(+) + H(+) + NADH(2-) + Iminoaspartate ⇌ L-aspartate(1-) + NAD(+) | intracellular | 1.4.1.21 | Ssol_1974 | -
deamido-NAD+:ammonia ligase (AMP-forming) | H(+) + diphosphate(3-) + AMP + NAD(+) ⇌ NH4(+) + ATP + deamido-NAD(2-) | intracellular | 6.3.1.5, 6.3.5.1 | Ssol_2901 | -
ATP:nicotinamide-nucleotide adenylyltransferase | H(+) + nicotinate beta-D-ribonucleotide + ATP ⇌ diphosphate(3-) + deamido-NAD(2-) | intracellular | 2.7.7.1, 2.7.7.18 | Ssol_1231 | -
Deamido-NAD+:L-glutamine amido-ligase (AMP-forming) | H2O + ATP + deamido-NAD(2-) + L-glutamine zwitterion ⇌ H(+) + diphosphate(3-) + AMP + NAD(+) + L-glutamate | intracellular | 6.3.1.5, 6.3.5.1 | Ssol_2901 | -
ATP:nicotinamide-nucleotide adenylyltransferase | H(+) + ATP + beta-nicotinamide D-ribonucleotide ⇌ diphosphate(3-) + NAD(+) | intracellular | 2.7.7.1, 2.7.7.18 | Ssol_1231 | -
ATP:NAD+ 2'-phosphotransferase | H(+) + NADP(+) + ADP ⇌ ATP + NAD(+) | intracellular | 2.7.1.23 | Ssol_0037 | -
NADPH:NAD+ oxidoreductase | NADPH + NAD(+) ⇌ NADH(2-) + NADP(+) | intracellular | 1.6.1.1, 1.6.1.2 | Ssol_0037 | -
Nicotinate-nucleotide:pyrophosphate phosphoribosyltransferase (carboxylating) | 2 H(+) + 5-phosphoribosyl diphosphate + quinolinate(2-) ⇌ diphosphate(3-) + CO(2) + nicotinate beta-D-ribonucleotide | intracellular | 2.4.2.19 | Ssol_1973 | -
Nicotinate D-ribonucleotide:diphosphate phosphoribosyltransferase | H(+) + nicotinate + 5-phosphoribosyl diphosphate ⇌ diphosphate(3-) + nicotinate beta-D-ribonucleotide | intracellular | 2.4.2.11 | Ssol_1328 | -
glycerone phosphate:iminosuccinate alkyltransferase (cyclizing) | Iminoaspartate + glycerone phosphate ⇌ 2 H2O + quinolinate(2-) + phosphate | intracellular | 2.5.1.72 | Ssol_1975 | -
Nicotinate D-ribonucleoside:orthophosphate ribosyltransferase | H(+) + nicotinate + alpha-D-ribose 1-phosphate(2-) ⇌ beta-D-ribosylnicotinate + phosphate | intracellular | 2.4.2.1 | Ssol_2357 | -
N-Ribosylnicotinamide:orthophosphate ribosyltransferase | H(+) + nicotinamide + alpha-D-ribose 1-phosphate(2-) ⇌ beta-nicotinamide D-riboside + phosphate | intracellular | 2.4.2.1 | Ssol_2357 | -

Subsystem: Nicotinate and nicotinamide metabolism